One subsystem of The Consensus Genome-Scale Metabolic Model of Yeast (hongzhonglu/digital_cell_course), a genome-scale metabolic model of Saccharomyces cerevisiae S288C: 20 reactions and 11 genes.

- acetyl-CoA + ACP1 <-> acetyl-ACP + coenzyme A in the mitochondrion. acetyl-CoA ACP transacylase, encoded by ACP1 [YKL192C]. PMID 15387819. KEGG R01624; MetaNetX MNXR95376.
- acetyl-CoA + ATP + bicarbonate -> ADP + H+ + malonyl-CoA + phosphate in the cytoplasm. acetyl-CoA carboxylase, reaction (EC 6.3.4.14), encoded by BPL1 [YDL141W] and ACC1 [YNR016C]. KEGG R00742; MetaNetX MNXR95219.
- acetyl-CoA + 21 H+ + 7 malonyl-CoA + 14 NADPH -> 7 carbon dioxide + 7 coenzyme A + 7 H2O + 14 NADP(+) + palmitoyl-CoA in the cytoplasm. fatty-acyl-CoA synthase (n-C16:0CoA) (EC 2.3.1.86), encoded by FAS1 [YKL182W] and FAS2 [YPL231W]. PMID 22345606.
- acetyl-CoA + 24 H+ + 8 malonyl-CoA + 16 NADPH -> 8 carbon dioxide + 8 coenzyme A + 8 H2O + 16 NADP(+) + stearoyl-CoA in the cytoplasm. fatty-acyl-CoA synthase (n-C18:0CoA) (EC 2.3.1.86), encoded by FAS1 [YKL182W] and FAS2 [YPL231W]. PMID 22345606.
- 3-hydroxybutanoyl-ACP <-> H2O + trans-but-2-enoyl-ACP in the mitochondrion. 3-hydroxyacyl-thioester dehydratase (trans-but-2-enoyl-ACP) (EC 4.2.1.-), encoded by HTD2 [YHR067W]. PMID 15387819.
- 3-hydroxyhexanoyl-ACP <-> H2O + trans-hex-2-enoyl-ACP in the mitochondrion. 3-hydroxyacyl-thioester dehydratase (trans-hex-2-enoyl-ACP) (EC 4.2.1.-), encoded by HTD2 [YHR067W]. PMID 15387819.
- 3-hydroxyoctanoyl-ACP <-> H2O + trans-oct-2-enoyl-ACP in the mitochondrion. 3-hydroxyacyl-thioester dehydratase (trans-oct-2-enoyl-ACP) (EC 4.2.1.-), encoded by HTD2 [YHR067W]. PMID 15387819. MetaNetX MNXR137214. MetaNetX ID curated (PR #220)
- coenzyme A + ATP + palmitoleate <-> palmitoleoyl-CoA(4-) + AMP + diphosphate in the endoplasmic reticulum membrane. fatty-acid--CoA ligase (hexadecenoate), ER membrane (EC 6.2.1.3), encoded by FAA4 [YMR246W] or FAA1 [YOR317W]. PMID 22345606. MetaNetX MNXR126667.
- ATP + coenzyme A + stearate <-> AMP + diphosphate + stearoyl-CoA in the peroxisome. fatty-acid--CoA ligase (octadecanoate), peroxisome (EC 6.2.1.3), encoded by FAA2 [YER015W]. PMID 22345606. MetaNetX MNXR99164.
- ATP + coenzyme A + arachidate <-> AMP + diphosphate + icosanoyl-CoA in the cell envelope. fatty-acid--CoA ligase (arachidate), cell envelope (EC 6.2.1.3), encoded by FAA3 [YIL009W]. PMID 22345606.
- ATP + coenzyme A + behenate <-> AMP + diphosphate + docosanoyl-CoA in the cell envelope. fatty-acid--CoA ligase (behenate), cell envelope (EC 6.2.1.3), encoded by FAA3 [YIL009W]. PMID 22345606.
- ATP + coenzyme A + lignoceric acid <-> AMP + diphosphate + tetracosanoyl-CoA in the cell envelope. fatty-acid--CoA ligase (lignoceric acid), cell envelope (EC 6.2.1.3), encoded by FAA3 [YIL009W]. PMID 22345606. MetaNetX MNXR126665.
- ATP + coenzyme A + cerotic acid <-> AMP + diphosphate + hexacosanoyl-CoA in the cell envelope. fatty-acid--CoA ligase (cerotic acid), cell envelope (EC 6.2.1.3), encoded by FAA3 [YIL009W]. PMID 22345606. MetaNetX MNXR128076.
- coenzyme A + ATP + behenate <-> docosanoyl-CoA + AMP + diphosphate in the endoplasmic reticulum membrane. fatty-acid--CoA ligase (behenate), ER membrane, encoded by FAT1 [YBR041W]. PMID 22345606.
- coenzyme A + ATP + lignoceric acid <-> tetracosanoyl-CoA + AMP + diphosphate in the endoplasmic reticulum membrane. fatty-acid--CoA ligase (lignoceric acid), ER membrane, encoded by FAT1 [YBR041W]. PMID 22345606. MetaNetX MNXR126665.
- coenzyme A + ATP + cerotic acid <-> hexacosanoyl-CoA + AMP + diphosphate in the endoplasmic reticulum membrane. fatty-acid--CoA ligase (cerotic acid), ER membrane, encoded by FAT1 [YBR041W]. PMID 22345606. MetaNetX MNXR128076.
- coenzyme A + ATP + behenate <-> diphosphate + AMP + docosanoyl-CoA in the lipid particle. fatty-acid--CoA ligase (behenate), lipid particle, encoded by FAT1 [YBR041W]. PMID 22345606.
- coenzyme A + ATP + lignoceric acid <-> diphosphate + AMP + tetracosanoyl-CoA in the lipid particle. fatty-acid--CoA ligase (lignoceric acid), lipid particle, encoded by FAT1 [YBR041W]. PMID 22345606. MetaNetX MNXR126665.
- coenzyme A + ATP + cerotic acid <-> diphosphate + AMP + hexacosanoyl-CoA in the lipid particle. fatty-acid--CoA ligase (cerotic acid), lipid particle, encoded by FAT1 [YBR041W]. PMID 22345606. MetaNetX MNXR128076.
- ATP + coenzyme A + (9Z,12Z)-octadecadienoate -> AMP + diphosphate + trans-2,cis-9-octadecadienoyl-CoA in the cytoplasm. long-chain-fatty-acid---CoA ligase (EC 6.2.1.3), encoded by FAA1 [YOR317W] or FAA2 [YER015W] or FAA4 [YMR246W] or FAA3 [YIL009W]. MetaNetX MNXR99175. metabolites observed in metabolomics data (PR #156)

Subsystem: Fatty acid biosynthesis